Streptomycin biosynthesis in an organism or community that the file does not name
Subsystem of modelseedpy_model_04 (C-CoMP-STC/GEM-mit1002), a genome-scale metabolic model of an organism or community that the file does not name. It holds 6 reactions and 7 genes.
The model file names no subsystems; reactions are grouped by the subsystem or pathway that their identifiers have in BiGG, VMH, KEGG or MetaCyc, so a group may be only a fragment of its pathway.

reaction | equation | compartment | EC | gene rule | PMID
dTTP:alpha-D-glucose-1-phosphate thymidylyltransferase | Glucose-1-phosphate + TTP → PPi + dTDPglucose | cytosol | 2.7.7.24 | 3444 | -
dTDPglucose 4,6-hydro-lyase | dTDPglucose → H2O + dTDP-4-oxo-6-deoxy-D-glucose | cytosol | 4.2.1.46 | 2737 or 3441 | -
dTDP-4-dehydro-6-deoxy-D-glucose 3,5-epimerase | dTDP-4-oxo-6-deoxy-D-glucose ⇌ dTDP-4-oxo-L-rhamnose | cytosol | 5.1.3.13 | 3443 | -
dTDP-6-deoxy-L-mannose:NADP+ 4-oxidoreductase | NADP + dTDP-rhamnose ⇌ NADPH + H+ + dTDP-4-oxo-L-rhamnose | cytosol | 1.1.1.133 | 3442 | -
1D-myo-Inositol 3-phosphate phosphohydrolase | H2O + Inositol 3-phosphate → Phosphate + L-Inositol | cytosol | 3.1.3.25 | 2709 | -
ATP:D-glucose 6-phosphotransferase | ATP + D-Glucose → ADP + H+ + D-glucose-6-phosphate | cytosol | 2.7.1.1, 2.7.1.2 | 2321 | -